Vitamin B6 metabolism - Flagellimonas sp. HMM57
KEGG pathway flg00750
Organism: Flagellimonas sp. HMM57 (Prokaryotes > Bacteria > Bacteroidota > Flagellimonas)
Genes are placed on KEGG's reference pathway by orthology. The organism may not use every step.
Class: Metabolism > Metabolism of cofactors and vitamins

## Reactions
* 2-Oxo-3-hydroxy-4-phosphobutanoate <=> O-Phospho-4-hydroxy-L-threonine. O-Phospho-4-hydroxy-L-threonine + 2-Oxoglutarate <=> 2-Oxo-3-hydroxy-4-phosphobutanoate + L-Glutamate (R05085, EC 2.6.1.52). Catalysed by phosphoserine aminotransferase: serC (LV716_17045).
* 3-Amino-2-oxopropyl phosphate => Pyridoxine phosphate. 3-Amino-2-oxopropyl phosphate + 1-Deoxy-D-xylulose 5-phosphate <=> Pyridoxine phosphate + Orthophosphate + 2 H2O (R05838, EC 2.6.99.2). Catalysed by pyridoxine 5-phosphate synthase: LV716_03745.
* Pyridoxine phosphate => Pyridoxal phosphate. Pyridoxine phosphate + Oxygen <=> Hydrogen peroxide + Pyridoxal phosphate (R00278, EC 1.4.3.5). Catalysed by pyridoxamine 5'-phosphate oxidase: pdxH (LV716_00570).
* O-Phospho-4-hydroxy-L-threonine => 4-Hydroxy-L-threonine. O-Phospho-4-hydroxy-L-threonine + H2O <=> 4-Hydroxy-L-threonine + Orthophosphate (R05086, EC 4.2.3.1). Catalysed by threonine synthase: thrC (LV716_00350).
* Pyridoxine <=> Pyridoxal. Pyridoxine + Oxygen <=> Pyridoxal + Hydrogen peroxide (R01711, EC 1.4.3.5). Catalysed by pyridoxamine 5'-phosphate oxidase: pdxH.
* Pyridoxamine phosphate => Pyridoxal phosphate. Pyridoxamine phosphate + H2O + Oxygen <=> Pyridoxal phosphate + Ammonia + Hydrogen peroxide (R00277, EC 1.4.3.5). Catalysed by pyridoxamine 5'-phosphate oxidase: pdxH.
* Pyridoxamine <=> Pyridoxal. Pyridoxamine + H2O + Oxygen <=> Pyridoxal + Ammonia + Hydrogen peroxide (R01710, EC 1.4.3.5). Catalysed by pyridoxamine 5'-phosphate oxidase: pdxH.
